KBase model GCF_001314945.1: Tyrosine metabolism
Organism: Apilactobacillus kunkeei
3 reactions.
The model file names no subsystems; reactions are grouped by the subsystem or pathway that their identifiers have in BiGG, VMH, KEGG or MetaCyc, so a group may be only a fragment of its pathway.

- H+ + Fumarate + Acetoacetate -> H2O + Fumarylacetoacetate in the cytosol. 4-fumarylacetoacetate fumarylhydrolase (EC 3.7.1.2), no gene assigned.
- Fumarylacetoacetate -> 4-Maleylacetoacetate in the cytosol. 4-Maleylacetoacetate cis-trans-isomerase (EC 5.2.1.2), no gene assigned.
- H+ + 4-Maleylacetoacetate -> O2 + Homogentisate in the cytosol. Homogentisate:oxygen 1,2-oxidoreductase (decyclizing) (EC 1.13.11.5), no gene assigned.